Cardiolipin Biosynthesis CL(18:2(9Z,11Z)/16:1(9Z)/16:0/18:2(9Z,12Z)) (SMP0656234)

Organism: Rattus norvegicus
Category: Metabolite Pathway / Metabolic
Propagated by homology from SMP0216450

Description
Cardiolipin (CL) is an important component of the inner mitochondrial membrane where it constitutes about 20% of the total lipid composition. It is essential for the optimal function of numerous enzymes that are involved in mitochondrial energy metabolism (Wikipedia). Cardiolipin biosynthesis occurs mainly in the mitochondria, but there also exists an alternative synthesis route for CDP-diacylglycerol that takes place in the endoplasmic reticulum. This second route may supplement this pathway. All membrane-localized enzymes are coloured dark green in the image. First, dihydroxyacetone phosphate (or glycerone phosphate) from glycolysis is used by the cytosolic enzyme glycerol-3-phosphate dehydrogenase [NAD(+)] to synthesize sn-glycerol 3-phosphate. Second, the mitochondrial outer membrane enzyme glycerol-3-phosphate acyltransferase esterifies an acyl-group to the sn-1 position of sn-glycerol 3-phosphate to form 1-acyl-sn-glycerol 3-phosphate (lysophosphatidic acid or LPA). Third, the enzyme 1-acyl-sn-glycerol-3-phosphate acyltransferase converts LPA into phosphatidic acid (PA or 1,2-diacyl-sn-glycerol 3-phosphate) by esterifying an acyl-group to the sn-2 position of the glycerol backbone. PA is then transferred to the inner mitochondrial membrane to continue cardiolipin synthesis. Fourth, magnesium-dependent phosphatidate cytidylyltransferase catalyzes the conversion of PA into CDP-diacylglycerol. Fifth, CDP-diacylglycerol--glycerol-3-phosphate 3-phosphatidyltransferase synthesizes phosphatidylglycerophosphate (PGP). Sixth, phosphatidylglycerophosphatase and protein-tyrosine phosphatase dephosphorylates PGP to form phosphatidylglycerol (PG). Last, cardiolipin synthase catalyzes the synthesis of cardiolipin by transferring a phosphatidyl group from a second CDP-diacylglycerol to PG. It requires a divalent metal cation cofactor.

References
PMID 15057822, PMID 22673903, PMID 15489334, PMID 15632090